SRR9220573.asm1 (Gibbons-Lab/2021_microbiome_course_data): Nitrogen metabolism
Organism: an organism or community that the file does not name
26 reactions and 34 genes.
The model file names no subsystems; reactions are grouped by the subsystem or pathway that their identifiers have in BiGG, VMH, KEGG or MetaCyc, so a group may be only a fragment of its pathway.

reaction | equation | compartment | EC | gene rule | PMID
4-(2-Aminoethyl)-1,2-benzenediol:oxygen oxidoreductase(deaminating)(flavin-containing) | Dopamine + H2O + O2 => 3,4-Dihydroxyphenylacetaldehyde + Hydrogen peroxide + Ammonium | periplasm | 1.4.3.21, 1.4.3.4, 1.4.9.2, 1.4.99.4 | - | -
Allantoinase | Allantoin + H2O => Allantoate + H+ | cytosol | 3.5.2.5 | k141_16_186 | -
ANDO1 | Anthranilate + Nicotinamide adenine dinucleotide - reduced + O2 + 2 H+ => Catechol + CO2 + Nicotinamide adenine dinucleotide + Ammonia | cytosol | - | k141_13_76 and k141_13_77 | -
ANDO2 | Anthranilate + Nicotinamide adenine dinucleotide phosphate - reduced + O2 + 2 H+ => Catechol + CO2 + Nicotinamide adenine dinucleotide phosphate + Ammonia | cytosol | - | k141_13_76 and k141_13_77 | -
Carbamate kinase | ATP + CO2 + Ammonium <=> ADP + Carbamoyl phosphate + 2 H+ | cytosol | 2.7.2.2 | k141_16_12 or k141_16_185 or k141_32_220 | -
Cyanate aminohydrolase | Cyanate + 3 H+ + Bicarbonate => 2 CO2 + Ammonium | cytosol | 4.2.1.104 | k141_12_202 | -
Carboxylic acid dissociation | CO2 + H2O <=> Carbonic acid | cytosol | - | k141_12_203 or k141_32_514 | -
NADH:flavorubredoxin oxidoreductase | H+ + Nicotinamide adenine dinucleotide - reduced + 2 Nitric oxide => H2O + Nitrous oxide + Nicotinamide adenine dinucleotide | cytosol | 1.7.1.14 | k141_16_399 and k141_16_400 | -
Nitrate reductase (Ubiquinol-8) | Nitrate [periplasm] + Ubiquinol-8 [cytosol] => H2O [periplasm] + Nitrite [periplasm] + Ubiquinone-8 [cytosol] | several | - | (k141_12_366 and k141_12_369 and k141_12_370) or (k141_12_366 and k141_12_367 and k141_12_368 and k141_12_369 and k141_12_370) | -
Nitrite Reductase (Ubiquinole-8, periplasm) | 2 H+ [periplasm] + Nitrite [periplasm] + 3 Ubiquinol-8 [cytosol] => 2 H2O [periplasm] + Ammonium [periplasm] + 3 Ubiquinone-8 [cytosol] | several | - | (k141_23_199 and k141_23_200 and k141_23_202) or (k141_23_199 and k141_23_200 and k141_23_201 and k141_23_202) | -
Nitrite Reductase (Menaquinole-8, periplasm) | 2 H+ [periplasm] + 3 Menaquinol 8 [cytosol] + Nitrite [periplasm] => 2 H2O [periplasm] + 3 Menaquinone 8 [cytosol] + Ammonium [periplasm] | several | - | (k141_23_199 and k141_23_200 and k141_23_202) or (k141_23_199 and k141_23_200 and k141_23_201 and k141_23_202) | -
Nitrate reductase (Menaquinol-8) (periplasm) | Menaquinol 8 [cytosol] + Nitrate [periplasm] => H2O [periplasm] + Menaquinone 8 [cytosol] + Nitrite [periplasm] | several | 1.7.99.4 | (k141_12_366 and k141_12_369 and k141_12_370) or (k141_12_365 and k141_12_366 and k141_12_369 and k141_12_370) | -
Nitric oxide dioxygenase | Nicotinamide adenine dinucleotide - reduced + 2 Nitric oxide + 2 O2 => H+ + Nicotinamide adenine dinucleotide + 2 Nitrate | cytosol | 1.14.12.17 | k141_12_32 | -
Ferredoxin-nitrate reductase | 2 Reduced ferredoxin + 2 H+ + Nitrate => 2 Oxidized ferredoxin + H2O + Nitrite | cytosol | 1.7.7.2 | k141_21_237 | -
Nitrite Reductase (NADPH) | 5 H+ + 3 Nicotinamide adenine dinucleotide phosphate - reduced + Nitrite => 2 H2O + 3 Nicotinamide adenine dinucleotide phosphate + Ammonium | cytosol | 1.7.1.4 | k141_39_28 | -
Nitrite reductase (NADH) | 4 H+ + 3 Nicotinamide adenine dinucleotide - reduced + Nitrite => H2O + 3 Nicotinamide adenine dinucleotide + Ammonium hydroxide | cytosol | - | k141_39_28 | -
Nitrite reductase (NADPH) | 4 H+ + 3 Nicotinamide adenine dinucleotide phosphate - reduced + Nitrite => H2O + 3 Nicotinamide adenine dinucleotide phosphate + Ammonium hydroxide | cytosol | 1.7.1.4 | k141_39_28 | -
Nitrate reductase (NADH) | H+ + Nicotinamide adenine dinucleotide - reduced + Nitrate => H2O + Nicotinamide adenine dinucleotide + Nitrite | cytosol | 1.7.1.1, 1.7.1.2 | k141_10_2 or k141_16_352 | -
Nitrate reductase (Cytochrome c) periplasmic | 2 Ferrocytochrome C [cytosol] + 4 H+ [cytosol] + Nitrate [cytosol] => 2 Ferricytochrome c [cytosol] + H2O [cytosol] + 2 H+ [periplasm] + Nitrite [cytosol] | several | - | (k141_20_210 and k141_20_211) or (k141_13_85 and k141_20_208 and k141_20_211) | -
Nitric oxide dioxygenase | Nicotinamide adenine dinucleotide phosphate - reduced + 2 Nitric oxide + 2 O2 => H+ + Nicotinamide adenine dinucleotide phosphate + 2 Nitrate | cytosol | 1.14.12.17 | k141_12_32 | -
Tyramine:oxygen oxidoreductase(deaminating)(flavin-containing) (periplasm) | H2O + O2 + Tyramine => 4-Hydroxyphenylacetaldehyde + Hydrogen peroxide + Ammonium | periplasm | 1.4.3.21, 1.4.3.22, 1.4.3.4, 1.4.9.2, 1.4.99.4 | - | -
Ureidoglycolate hydrolase | H2O + 2 H+ + (-)-Ureidoglycolate => CO2 + Glyoxylate + 2 Ammonium | cytosol | 3.5.1.116, 3.5.3.19 | - | -
Urea carboxylase | ATP + Bicarbonate + Urea <=> ADP + Allophanate + H+ + Phosphate | cytosol | 6.3.4.6 | k141_10_209 | -
Allophanate hydrolase | Allophanate + H2O + 3 H+ => 2 CO2 + 2 Ammonium | cytosol | 3.5.1.54 | k141_10_209 or k141_10_210 or (k141_10_209 and k141_10_210) | -
Glutamate dehydrogenase (NAD) | L-Glutamate + H2O + Nicotinamide adenine dinucleotide <=> 2-Oxoglutarate + 2 H+ + Nicotinamide adenine dinucleotide - reduced + Ammonia | cytosol | 1.4.1.2, 1.4.1.3, 1.4.1.4 | k141_9_186 | -
L-glutamate ferredoxin oxidoreductase | 2-Oxoglutarate + 2 Reduced ferredoxin + L-Glutamine + 2 H+ => 2 Oxidized ferredoxin + 2 L-Glutamate | cytosol | 1.4.7.1 | k141_32_471 | -